One subsystem of Bacteria_sp_5 (MetabioinfomicsLab/Sanguineti_2025_code), a genome-scale metabolic model of an organism or community that the file does not name: 20 reactions and 10 genes.

1. quinone reductase, EC 7.1.1.2, 1.6.5.3
   H+ + NADH + Menaquinone 7 -> NAD + mql7  (cytosol)
   Genes: (mca_mca_bin_89263_contig_123075_4144_3569 or mca_mca_bin_89263_contig_37877_1101_16 or mca_mca_bin_89263_contig_93167_3281_2160 or mca_mca_bin_89263_contig_93167_2069_120 or mca_mca_bin_89263_contig_96491_2263_812) and mca_mca_bin_89263_contig_141469_1223_3

2. NADH:ubiquinone oxidoreductase, EC 7.1.1.2, 1.6.5.3
   H+ + NADH + Q -> NAD + QH2  (cytosol)
   Genes: (mca_mca_bin_89263_contig_123075_4144_3569 or mca_mca_bin_89263_contig_37877_1101_16 or mca_mca_bin_89263_contig_93167_3398_2157 or mca_mca_bin_89263_contig_93167_2069_120 or mca_mca_bin_89263_contig_96491_2263_812) and mca_mca_bin_89263_contig_141469_1223_3

3. NADH:quinone oxidoreductase, EC 1.6.5.2
   H+ + NADH + Chinone -> NAD + Quinol  (cytosol)
   Genes: mca_mca_bin_89263_contig_129135_2960_2520 and mca_mca_bin_89263_contig_129135_1624_506 and mca_mca_bin_89263_contig_93167_3281_2160 and mca_mca_bin_89263_contig_93167_2069_6 and mca_mca_bin_89263_contig_96491_2263_812

4. NADH dehydrogenase (ubiquinone-8 & 3 protons) (periplasm), EC 7.1.1.2, 1.6.5.3
   5 H+ [cytosol] + NADH [cytosol] + Ubiquinone-8 [cytosol] <-> NAD [cytosol] + 4 H+ [extracellular space] + Ubiquinol-8 [cytosol]
   Genes: (mca_mca_bin_89263_contig_123075_4144_3569 or mca_mca_bin_89263_contig_37877_1101_16 or mca_mca_bin_89263_contig_93167_3398_2157 or mca_mca_bin_89263_contig_93167_2069_120 or mca_mca_bin_89263_contig_96491_2263_812) and mca_mca_bin_89263_contig_141469_1223_3

5. dihydronicotinamide adenine dinucleotide-coenzyme Q reductase, EC 7.1.1.2, 1.6.5.3
   H+ + NADH + Ubiquinone-8 -> NAD + Ubiquinol-8  (cytosol)
   Genes: (mca_mca_bin_89263_contig_123075_4144_3569 or mca_mca_bin_89263_contig_37877_1101_16 or mca_mca_bin_89263_contig_93167_3398_2157 or mca_mca_bin_89263_contig_93167_2069_120 or mca_mca_bin_89263_contig_96491_2263_812) and mca_mca_bin_89263_contig_141469_1223_3

6. quinone reductase, EC 1.6.5.2
   H+ + NADPH + Ubiquinone-8 -> NADP + Ubiquinol-8  (cytosol)
   Genes: mca_mca_bin_89263_contig_129135_2960_2520 and mca_mca_bin_89263_contig_129135_1624_506 and mca_mca_bin_89263_contig_93167_3281_2160 and mca_mca_bin_89263_contig_93167_2069_6 and mca_mca_bin_89263_contig_96491_2263_812

7. Complex I dehydrogenase, EC 7.1.1.2, 1.6.5.3
   H+ + NADH + Ubiquinone-6 -> NAD + Ubiquinol-6  (cytosol)
   Genes: (mca_mca_bin_89263_contig_123075_4144_3569 or mca_mca_bin_89263_contig_37877_1101_16 or mca_mca_bin_89263_contig_93167_3398_2157 or mca_mca_bin_89263_contig_93167_2069_120 or mca_mca_bin_89263_contig_96491_2263_812) and mca_mca_bin_89263_contig_141469_1223_3

8. quinone reductase, EC 1.6.5.2
   H+ + NADPH + Menaquinone6 -> NADP + Menaquinol6  (cytosol)
   Genes: mca_mca_bin_89263_contig_129135_2960_2520 and mca_mca_bin_89263_contig_129135_1624_506 and mca_mca_bin_89263_contig_93167_3281_2160 and mca_mca_bin_89263_contig_93167_2069_6 and mca_mca_bin_89263_contig_96491_2263_812

9. NADH dehydrogenase (menaquinone-7 & 4 protons), EC 7.1.1.2, 1.6.5.3
   5 H+ [cytosol] + NADH [cytosol] + Menaquinone 7 [cytosol] -> NAD [cytosol] + 4 H+ [extracellular space] + mql7 [cytosol]
   Genes: (mca_mca_bin_89263_contig_123075_4144_3569 or mca_mca_bin_89263_contig_37877_1101_16 or mca_mca_bin_89263_contig_93167_3398_2157 or mca_mca_bin_89263_contig_93167_2069_120 or mca_mca_bin_89263_contig_96491_2263_812) and mca_mca_bin_89263_contig_141469_1223_3

10. NADH dehydrogenase (methylmenaquinone-7 & 4 protons), EC 7.1.1.2, 1.6.5.3
   5 H+ [cytosol] + NADH [cytosol] + methylmenaquinone 7 [cytosol] <-> NAD [cytosol] + 4 H+ [extracellular space] + methymenaquinol 7 [cytosol]
   Genes: (mca_mca_bin_89263_contig_123075_4144_3569 or mca_mca_bin_89263_contig_37877_1101_16 or mca_mca_bin_89263_contig_93167_3398_2157 or mca_mca_bin_89263_contig_93167_2069_120 or mca_mca_bin_89263_contig_96491_2263_812) and mca_mca_bin_89263_contig_141469_1223_3

11. quinone reductase, EC 1.6.5.2
   H+ + NADPH + 2-demethylmenaquinone-6 -> NADP + 2-[(2E,6E,10E,14E,18E)-3,7,11,15,19,23-hexamethyltetracosa-2,6,10,14,18,22-hexaen-1-yl]naphthalene-1,4-diol  (cytosol)
   Genes: mca_mca_bin_89263_contig_129135_2960_2520 and mca_mca_bin_89263_contig_129135_1624_506 and mca_mca_bin_89263_contig_93167_3281_2160 and mca_mca_bin_89263_contig_93167_2069_6 and mca_mca_bin_89263_contig_96491_2263_812

12. quinone reductase, EC 1.6.5.2
   H+ + NADH + 2-demethylmenaquinone-6 -> NAD + 2-[(2E,6E,10E,14E,18E)-3,7,11,15,19,23-hexamethyltetracosa-2,6,10,14,18,22-hexaen-1-yl]naphthalene-1,4-diol  (cytosol)
   Genes: mca_mca_bin_89263_contig_129135_2960_2520 and mca_mca_bin_89263_contig_129135_1624_506 and mca_mca_bin_89263_contig_93167_3281_2160 and mca_mca_bin_89263_contig_93167_2069_6 and mca_mca_bin_89263_contig_96491_2263_812

13. quinone reductase, EC 1.6.5.2
   H+ + NADH + Menaquinone6 -> NAD + Menaquinol6  (cytosol)
   Genes: mca_mca_bin_89263_contig_129135_2960_2520 and mca_mca_bin_89263_contig_129135_1624_506 and mca_mca_bin_89263_contig_93167_3281_2160 and mca_mca_bin_89263_contig_93167_2069_6 and mca_mca_bin_89263_contig_96491_2263_812

14. NADH dehydrogenase (menaquinone-8 & 0 protons), EC 7.1.1.2, 1.6.5.3
   H+ + NADH + Menaquinone 8 -> NAD + Menaquinol 8  (cytosol)
   Genes: (mca_mca_bin_89263_contig_123075_4144_3569 or mca_mca_bin_89263_contig_37877_1101_16 or mca_mca_bin_89263_contig_93167_3398_2157 or mca_mca_bin_89263_contig_93167_2069_120 or mca_mca_bin_89263_contig_96491_2263_812) and mca_mca_bin_89263_contig_141469_1223_3

15. NADH dehydrogenase (menaquinone-8 & 3 protons) (periplasm), EC 7.1.1.2, 1.6.5.3
   NAD [cytosol] + 3 H+ [extracellular space] + Menaquinol 8 [cytosol] -> 4 H+ [cytosol] + NADH [cytosol] + Menaquinone 8 [cytosol]
   Genes: (mca_mca_bin_89263_contig_123075_4144_3569 or mca_mca_bin_89263_contig_37877_1101_16 or mca_mca_bin_89263_contig_93167_3398_2157 or mca_mca_bin_89263_contig_93167_2069_120 or mca_mca_bin_89263_contig_96491_2263_812) and mca_mca_bin_89263_contig_141469_1223_3

16. NADH dehydrogenase (menaquinone-8 & 2 protons), EC 7.1.1.2, 1.6.5.3
   3 H+ [cytosol] + NADH [cytosol] + Menaquinone 8 [cytosol] -> NAD [cytosol] + 2 H+ [extracellular space] + Menaquinol 8 [cytosol]
   Genes: (mca_mca_bin_89263_contig_123075_4144_3569 or mca_mca_bin_89263_contig_37877_1101_16 or mca_mca_bin_89263_contig_93167_3398_2157 or mca_mca_bin_89263_contig_93167_2069_120 or mca_mca_bin_89263_contig_96491_2263_812) and mca_mca_bin_89263_contig_141469_1223_3

17. NADH dehydrogenase (demethylmenaquinone-8 & 3 protons) (periplasm), EC 7.1.1.2, 1.6.5.3
   NAD [cytosol] + 3 H+ [extracellular space] + 2-Demethylmenaquinol 8 [cytosol] -> 4 H+ [cytosol] + NADH [cytosol] + 2-Demethylmenaquinone 8 [cytosol]
   Genes: (mca_mca_bin_89263_contig_123075_4144_3569 or mca_mca_bin_89263_contig_37877_1101_16 or mca_mca_bin_89263_contig_93167_3398_2157 or mca_mca_bin_89263_contig_93167_2069_120 or mca_mca_bin_89263_contig_96491_2263_812) and mca_mca_bin_89263_contig_141469_1223_3

18. quinone reductase, EC 7.1.1.2, 1.6.5.3
   H+ + NADH + 2-Demethylmenaquinone 8 -> NAD + 2-Demethylmenaquinol 8  (cytosol)
   Genes: (mca_mca_bin_89263_contig_123075_4144_3569 or mca_mca_bin_89263_contig_37877_1101_16 or mca_mca_bin_89263_contig_93167_3281_2160 or mca_mca_bin_89263_contig_93167_2069_120 or mca_mca_bin_89263_contig_96491_2263_812) and mca_mca_bin_89263_contig_141469_1223_3

19. quinone reductase, EC 1.6.5.2
   H+ + NADPH + 2-Demethylmenaquinone 8 -> NADP + 2-Demethylmenaquinol 8  (cytosol)
   Genes: mca_mca_bin_89263_contig_129135_2960_2520 and mca_mca_bin_89263_contig_129135_1624_506 and mca_mca_bin_89263_contig_93167_3281_2160 and mca_mca_bin_89263_contig_93167_2069_6 and mca_mca_bin_89263_contig_96491_2263_812

20. NADH dehydrogenase (demethylmenaquinone-8 & 2.8 protons), EC 7.1.1.2, 1.6.5.3
   3.8 H+ [cytosol] + NADH [cytosol] + 2-Demethylmenaquinone 8 [cytosol] -> NAD [cytosol] + 2.8 H+ [extracellular space] + 2-Demethylmenaquinol 8 [cytosol]
   Genes: (mca_mca_bin_89263_contig_123075_4144_3569 or mca_mca_bin_89263_contig_37877_1101_16 or mca_mca_bin_89263_contig_93167_3398_2157 or mca_mca_bin_89263_contig_93167_2069_120 or mca_mca_bin_89263_contig_96491_2263_812) and mca_mca_bin_89263_contig_141469_1223_3

Genes: mca_mca_bin_89263_contig_123075_4144_3569, mca_mca_bin_89263_contig_37877_1101_16, mca_mca_bin_89263_contig_93167_3281_2160, mca_mca_bin_89263_contig_93167_2069_120, mca_mca_bin_89263_contig_96491_2263_812, mca_mca_bin_89263_contig_141469_1223_3, mca_mca_bin_89263_contig_93167_3398_2157, mca_mca_bin_89263_contig_129135_2960_2520, mca_mca_bin_89263_contig_129135_1624_506, mca_mca_bin_89263_contig_93167_2069_6

Subsystem: seed.pwy607